# Cardiolipin Biosynthesis CL(10:0/10:0/15:0/20:0) (SMP0175437, PW177129)

Organism: Homo sapiens
Category: Metabolic

## Reactions among these elements
1. Dihydroxyacetone phosphate + NADH => Glycerol 3-phosphate + NAD; enzyme: Glycerol-3-phosphate dehydrogenase [NAD(+)], cytoplasmic (GPD1)
2. Decanoyl-CoA + Glycerol 3-phosphate => Coenzyme A + LysoPA(10:0/0:0); enzyme: Glycerol-3-phosphate acyltransferase (GPAM), glycerol-3-phosphate acyltransferase
3. LysoPA(10:0/0:0) + Decanoyl-CoA => Coenzyme A + PA(10:0/10:0); enzyme: 1-Acyl-sn-glycerol-3-phosphate acyltransferase epsilon

## Proteins
Glycerol-3-phosphate dehydrogenase [NAD(+)], cytoplasmic (GPD1, P21695); 1-Acyl-sn-glycerol-3-phosphate acyltransferase epsilon (AGPAT5, Q9NUQ2); Phosphatidate cytidylyltransferase 2 (CDS2, O95674); CDP-diacylglycerol--glycerol-3-phosphate 3-phosphatidyltransferase, mitochondrial (PGS1, Q32NB8); Phosphatidylglycerophosphatase and protein-tyrosine phosphatase 1 (PTPMT1, Q8WUK0); Cardiolipin synthase (CRLS1, Q9UJA2); Glycerol-3-phosphate acyltransferase

## Genes in the diagram
GPAM

## Metabolites
CDP-DG(10:0/10:0); CDP-DG(15:0/20:0); Coenzyme A; Cytidine monophosphate; Cytidine triphosphate; Decanoyl-CoA; Dihydroxyacetone phosphate; Glycerol 3-phosphate; Hydrogen Ion; LysoPA(10:0/0:0); NAD; NADH; PA(10:0/10:0); PG(16:0/16:0); PGP(10:0/10:0); Phosphate; Pyrophosphate; Water

## Description
Cardiolipin (CL) is an important component of the inner mitochondrial membrane where it constitutes about 20% of the total lipid composition. It is essential for the optimal function of numerous enzymes that are involved in mitochondrial energy metabolism (Wikipedia). Cardiolipin biosynthesis occurs mainly in the mitochondria, but there also exists an alternative synthesis route for CDP-diacylglycerol that takes place in the endoplasmic reticulum. This second route may supplement this pathway. All membrane-localized enzymes are coloured dark green in the image. First, dihydroxyacetone phosphate (or glycerone phosphate) from glycolysis is used by the cytosolic enzyme glycerol-3-phosphate dehydrogenase [NAD(+)] to synthesize sn-glycerol 3-phosphate. Second, the mitochondrial outer membrane enzyme glycerol-3-phosphate acyltransferase esterifies an acyl-group to the sn-1 position of sn-glycerol 3-phosphate to form 1-acyl-sn-glycerol 3-phosphate (lysophosphatidic acid or LPA). Third, the enzyme 1-acyl-sn-glycerol-3-phosphate acyltransferase converts LPA into phosphatidic acid (PA or 1,2-diacyl-sn-glycerol 3-phosphate) by esterifying an acyl-group to the sn-2 position of the glycerol backbone. PA is then transferred to the inner mitochondrial membrane to continue cardiolipin synthesis. Fourth, magnesium-dependent phosphatidate cytidylyltransferase catalyzes the conversion of PA into CDP-diacylglycerol. Fifth, CDP-diacylglycerol--glycerol-3-phosphate 3-phosphatidyltransferase synthesizes phosphatidylglycerophosphate (PGP). Sixth, phosphatidylglycerophosphatase and protein-tyrosine phosphatase dephosphorylates PGP to form phosphatidylglycerol (PG). Last, cardiolipin synthase catalyzes the synthesis of cardiolipin by transferring a phosphatidyl group from a second CDP-diacylglycerol to PG. It requires a divalent metal cation cofactor.

## References
PMID 16678169, PMID 21173190, PMID 22409430, PMID 18238778, PMID 16460752, PMID 24549054, PMID 7772607, PMID 14702039, PMID 17974005